One subsystem of SRR9206405.asm1 (Gibbons-Lab/2021_microbiome_course_data), a genome-scale metabolic model of an organism or community that the file does not name: 14 reactions and 11 genes.
The model file names no subsystems; reactions are grouped by the subsystem or pathway that their identifiers have in BiGG, VMH, KEGG or MetaCyc, so a group may be only a fragment of its pathway.

1. Agmatine deaminase, EC 3.5.3.12
   Agmatine + H2O => N-Carbamoylputrescine + Ammonium  (cytosol)
   Genes: k141_64_28
   Rhea 18037, 18038; KEGG R01416; MetaNetX MNXR95529

2. N-carbamoylputrescine amidohydrolase
   N-Carbamoylputrescine + 2 H2O + H+ => Bicarbonate + Ammonium + Putrescine  (cytosol)
   Genes: k141_64_27
   MetaNetX MNXR96483

3. Allantoinase, EC 3.5.2.5
   Allantoin + H2O => Allantoate + H+  (cytosol)
   Genes: k141_35_106 or k141_43_248
   Rhea 30819, 30820; MetaNetX MNXR95769

4. Glycine cleavage system, cytosol, EC 1.4.4.2, 1.8.1.4, 2.1.2.10
   CO2 + 5,10-Methylenetetrahydrofolate + NADH + Ammonium => Glycine + NAD+ + 5,6,7,8-Tetrahydrofolate  (cytosol)
   Genes: k141_34_12
   Rhea 27758, 27759; KEGG R01221; MetaNetX MNXR100330

5. NADH:flavorubredoxin oxidoreductase, EC 1.7.1.14
   H+ + NADH + 2 Nitric oxide => H2O + Nitrous oxide + NAD+  (cytosol)
   Genes: k141_20_27 and k141_36_59
   Rhea 29607, 29608; KEGG R02492; MetaNetX MNXR101954

6. Nitrous oxide reductase (nadh), EC 1.7.99.6
   H+ + Nitrous oxide + NADH => H2O + Nitrogen + NAD+  (cytosol)
   Genes: k141_22_68
   MetaNetX MNXR101796

7. Nitrite Reductase (NADPH), EC 1.7.1.4
   5 H+ + 3 NADPH + Nitrite => 2 H2O + 3 NADP+ + Ammonium  (cytosol)
   Genes: k141_36_59
   Rhea 24632, 24633; KEGG R00789; MetaNetX MNXR102063

8. Nitrite Reductase (Ubiquinole-8, periplasm)
   2 H+ [periplasm] + Nitrite [periplasm] + 3 Ubiquinol-8 [cytosol] => 2 H2O [periplasm] + Ammonium [periplasm] + 3 Ubiquinone-8 [cytosol]
   Genes: k141_34_9
   Rhea 29155, 29156; MetaNetX MNXR102064

9. Nitrite Reductase (Menaquinole-8, periplasm)
   2 H+ [periplasm] + 3 Menaquinol 8 [cytosol] + Nitrite [periplasm] => 2 H2O [periplasm] + 3 Menaquinone 8 [cytosol] + Ammonium [periplasm]
   Genes: k141_34_9
   Rhea 29163, 29164; MetaNetX MNXR102065

10. Nitrite reductase (NADH)
   4 H+ + 3 NADH + Nitrite => H2O + 3 NAD+ + Ammonium hydroxide  (cytosol)
   Genes: k141_36_59
   MetaNetX MNXR102068

11. Nitrite reductase (NADPH), EC 1.7.1.4
   4 H+ + 3 NADPH + Nitrite => H2O + 3 NADP+ + Ammonium hydroxide  (cytosol)
   Genes: k141_36_59
   MetaNetX MNXR102069

12. Ureidoglycolate hydrolase, EC 3.5.1.116, 3.5.3.19
   H2O + 2 H+ + (-)-Ureidoglycolate => CO2 + Glyoxylate + 2 Ammonium  (cytosol)
   Rhea 19809, 19810; KEGG R00469; MetaNetX MNXR105091

13. Glutamate dehydrogenase (NAD), EC 1.4.1.2, 1.4.1.3, 1.4.1.4
   L-Glutamate + H2O + NAD+ <=> 2-Oxoglutarate + 2 H+ + NADH + Ammonia  (cytosol)
   Genes: k141_14_143
   Rhea 15133, 15134; KEGG R00243; MetaNetX MNXR100085

14. L-glutamate ferredoxin oxidoreductase, EC 1.4.7.1
   2-Oxoglutarate + 2 Reduced ferredoxin + L-Glutamine + 2 H+ => 2 Oxidized ferredoxin + 2 L-Glutamate  (cytosol)
   Genes: k141_39_73
   KEGG R00021; MetaNetX MNXR100245

Genes: k141_64_28, k141_35_106, k141_43_248, k141_64_27, k141_14_143, k141_39_73, k141_34_12, k141_22_68, k141_20_27, k141_36_59, k141_34_9

Subsystem: Nitrogen metabolism